AGORA2 Streptococcus pneumoniae GA06083: Cell wall biosynthesis
Organism: Streptococcus pneumoniae GA06083
51 reactions and 20 genes.

1. CDP-glycerol polyglycerophosphate glycerophosphotransferase (CDPGLYCGPT)
   N-Acetyl-beta-D-mannosaminyl-1,4-N-acetyl-D- glucosaminyldiphosphoundecaprenol + 45 CDPglycerol ⇌ 45 CMP + 45 H+ + Prenol-45n teichoic acid  (cytosol)

2. D-alanine-polyphosphoribitol ligase (ALAPGPL)
   45 D-alanine + 45 ATP + Prenol-45n teichoic acid → 45 AMP + 45 H2O + 45 Diphosphate + Prenol-45n teichoic acid-alanine substituted  (cytosol)
   Genes: CN69_RS13320 and CN69_RS13325 and CN69_RS13330 and CN69_RS13315

3. Teichoic acid D-alanine substituted export (TECAAE)
   Peptidoglycan polymer (n-1 subunits) + Prenol-45n teichoic acid-alanine substituted ⇌ glycerol teichoic acid (n=45), linked, D-ala substituted + Undecaprenyl phosphate  (cytosol)

4. UDP-N-acetylglucosamine:undecaprenylphosphate N-acetylglucosamine -1-phosphate transferase (ACGAMT), EC 2.7.8.33
   UDP-N-acetyl-alpha-D-glucosamine(2-) + Undecaprenyl phosphate → UMP + Undecaprenyl diphospho N-acetyl-glucosamine  (cytosol)

5. Minor teichoic acid synthesis (n=30) (TECA4S)
   H2O + 30 UDP-N-acetyl-D-galactosamine(2-) + 30 UDPglucose ⇌ minor teichoic acid (acetylgalactosamine glucose phosphate, n=30) + 30 UDP + 30 UMP  (cytosol)

6. phospho-N-acetylmuramoyl-pentapeptide-transferase (gamma-glutamate) (PAPPT2), EC 2.7.8.13
   UDP-N-acetylmuramoyl-L-alanyl-gamma-D-glutamyl-L-lysyl-D-alanyl-D-alanine + Undecaprenyl phosphate → Undecaprenyl-diphospho-N-acetylmuramoyl-L-alanyl-gamma-D-glutamyl-L-lysyl-D-alanyl-D-alanine + UMP  (cytosol)
   Genes: CN69_RS04790

7. UDP-N-acetylglucosamine-N-acetylmuramyl-(pentapeptide)pyrophosphoryl-undecaprenol N-acetylglucosamine transferase (UAGPT2), EC 2.4.1.227
   Undecaprenyl-diphospho-N-acetylmuramoyl-L-alanyl-gamma-D-glutamyl-L-lysyl-D-alanyl-D-alanine + UDP-N-acetyl-alpha-D-glucosamine(2-) → H+ + Undecaprenyl-diphospho-N-acetylmuramoyl-(N-acetylglucosamine)-L-alanyl-gamma-D-glutamyl-L-lysyl-D-alanyl-D-alanine + UDP  (cytosol)
   Genes: CN69_RS06255

8. glutamine synthetase (uaaGgla) (GLNSP2), EC 6.3.1.2
   ATP + Ammonium + Undecaprenyl-diphospho-N-acetylmuramoyl-(N-acetylglucosamine)-L-alanyl-gamma-D-glutamyl-L-lysyl-D-alanyl-D-alanine → ADP + H+ + phosphate + Undecaprenyl-diphospho-N-acetylmuramoyl-(N-acetylglucosamine)-L-alanyl-D-isoglutaminyl-L-lysyl-D-alanyl-D-alanine  (cytosol)
   Genes: CN69_RS05490

9. phospho-N-acetylmuramoyl-pentapeptide-transferase (meso-2,6-diaminopimelate) (PAPPT3), EC 2.7.8.13
   Undecaprenyl phosphate + UDP-N-acetylmuramoyl-L-alanyl-D-glutamyl-meso-2,6-diaminopimeloyl-D-alanyl-D-alanine → Undecaprenyl-diphospho-N-acetylmuramoyl-L-alanyl-D-glutamyl-meso-2,6-diaminopimeloyl-D-alanyl-D-alanine + UMP  (cytosol)
   Genes: CN69_RS04790

10. UDP-N-acetylglucosamine-N-acetylmuramyl-(pentapeptide)pyrophosphoryl-undecaprenol N-acetylglucosamine transferase (UAGPT3), EC 2.4.1.227
   UDP-N-acetyl-alpha-D-glucosamine(2-) + Undecaprenyl-diphospho-N-acetylmuramoyl-L-alanyl-D-glutamyl-meso-2,6-diaminopimeloyl-D-alanyl-D-alanine → H+ + Undecaprenyl-diphospho-N-acetylmuramoyl-(N-acetylglucosamine)-L-ala-D-glu-meso-2,6-diaminopimeloyl-D-ala-D-ala + UDP  (cytosol)
   Genes: CN69_RS06255

11. glutamine synthetase (uaagmda) (GLNSP3), EC 6.3.1.2
   ATP + Ammonium + Undecaprenyl-diphospho-N-acetylmuramoyl-(N-acetylglucosamine)-L-ala-D-glu-meso-2,6-diaminopimeloyl-D-ala-D-ala → ADP + H+ + phosphate + Undecaprenyl-diphospho-N-acetylmuramoyl-(N-acetylglucosamine)-L-alanyl-D-glutaminyl-meso-2,6-diaminopimeloyl-D-alanyl-D-alanine  (cytosol)
   Genes: CN69_RS05490

12. Peptidoglycan subunit synthesis (PEPGLY)
   Peptidoglycan polymer (n-1 subunits) + H+ + Undecaprenyl-diphospho-N-acetylmuramoyl-(N-acetylglucosamine)-L-ala-D-glu-meso-2,6-diaminopimeloyl-D-ala-D-ala → Peptidoglycan polymer (n subunits) + CO2 + Undecaprenyl diphosphate  (cytosol)
   Genes: CN69_RS12960 or CN69_RS12445 or CN69_RS04930

13. undecaprenyl-diphosphatase (UDCPDP), EC 3.6.1.27
   H2O + Undecaprenyl diphosphate → H+ + phosphate + Undecaprenyl phosphate  (cytosol)
   Genes: CN69_RS05355

14. Teichoic acid glucose substituted export (TECAGE)
   Peptidoglycan polymer (n-1 subunits) + Prenol-45n teichoic acid-glucose substituted ⇌ glycerol teichoic acid (n=45), linked, glucose substituted + Undecaprenyl phosphate  (cytosol)

15. Teichoic acid unsubstituted export (TECAUE)
   Peptidoglycan polymer (n-1 subunits) + Prenol-45n teichoic acid ⇌ glycerol teichoic acid (n=45), linked, unsubstituted + Undecaprenyl phosphate  (cytosol)

16. Polyglycerol-phosphate alpha-glucosyltransferase (PGPGT)
   Prenol-45n teichoic acid + 45 UDPglucose ⇌ 45 H+ + Prenol-45n teichoic acid-glucose substituted + 45 UDP  (cytosol)

17. glucosamine-1-phosphate N-acetyltransferase (G1PACT), EC 2.3.1.157
   Acetyl-CoA + D-Glucosamine 1-phosphate → N-Acetyl-D-glucosamine 1-phosphate + CoA + H+  (cytosol)
   Genes: 760750.3.932_5_4.peg

18. glutamine synthetase (uaaAgld) (GLNSP1), EC 6.3.1.2
   ATP + Ammonium + Undecaprenyl-diphospho-N-acetylmuramoyl-(N-acetylglucosamine)-L-alanyl-D-glutamyl-L-lysyl-D-alanyl-D-alanine → ADP + H+ + phosphate + Undecaprenyl-diphospho-N-acetylmuramoyl-(N-acetylglucosamine)-L-alanyl-D-glutaminyl-L-lysyl-D-alanyl-D-alanine  (cytosol)
   Genes: CN69_RS05490

19. Hexadecanoyl(palmitoyl)-glycerol-3-phosphate O-acyltransferase (HDG3PACT)
   Glycerol 3-phosphate + fa6coa,Iso-C16:0 CoA Isohexadecanoyl-CoA ⇌ 1-hexadecanoyl-sn-glycerol 3-phosphate + CoA  (cytosol)
   Genes: CN69_RS03500 and CN69_RS06980

20. isoheptadecanoyl-UDP-glucosyltransferase (monoglucosyl) (IHDUDPMG)
   1,2-Diisoheptadecanoyl-sn-glycerol + UDPglucose ⇌ H+ + Monoglucosyl-1,2 diisoheptadecanoylglycerol + UDP  (cytosol)

21. isoheptadecanoyl-UDP-glucosyltransferase (diglucosyl) (IHDUDPG)
   Monoglucosyl-1,2 diisoheptadecanoylglycerol + UDPglucose ⇌ Diglucosyl-1,2 diisoheptadecanoylglycerol + H+ + UDP  (cytosol)

22. isoheptadecanoyl-lipoteichoic acid synthesis (n=24), linked, unsubstituted (TECA1SI17), EC 2.7.8.12
   24 CDPglycerol + Diglucosyl-1,2 diisoheptadecanoylglycerol ⇌ 24 CMP + 24 H+ + Isoheptadecanoyllipoteichoic acid (n=24), linked, unsubstituted  (cytosol)

23. Isoheptadecanoyl-lipoteichoic acid synthesis n=24 linked glucose substituted (TECA2SI17)
   Isoheptadecanoyllipoteichoic acid (n=24), linked, unsubstituted + 24 UDPglucose ⇌ 24 H+ + Isoheptadecanoyllipoteichoic acid (n=24), linked, glucose substituted + 24 UDP  (cytosol)

24. Isoheptadecanoyl-lipoteichoic acid synthesis n=24 unlinked D-alanine substituted (TECA3SI17)
   24 D-alanine + 24 ATP + Isoheptadecanoyllipoteichoic acid (n=24), linked, unsubstituted → 24 AMP + 24 H2O + Isoheptadecanoyllipoteichoic acid (n=24), linked, D-alanine substituted + 24 Diphosphate  (cytosol)
   Genes: CN69_RS13315

25. isoheptadecanoyl-lipoteichoic acid synthesis (n=24), linked, N-acetylglucosamine substituted (TECA5SI17), EC 2.7.8.-
   Isoheptadecanoyllipoteichoic acid (n=24), linked, unsubstituted + 24 UDP-N-acetyl-alpha-D-glucosamine(2-) ⇌ 24 H+ + Isoheptadecanoyllipoteichoic acid (n=24), linked, N-acetyl-D-glucosamine + 24 UDP  (cytosol)

26. phosphoglucosamine mutase (PGAMT), EC 5.4.2.10
   D-Glucosamine 1-phosphate ⇌ D-Glucosamine 6-phosphate  (cytosol)
   Genes: 760750.3.1455_3.peg

27. Stearoyl-glycerol-3-phosphate O-acyltransferase (SGAT)
   Glycerol 3-phosphate + Stearoyl-CoA (n-C18:0CoA) → 1-octadecanoyl-sn-glycerol 3-phosphate + CoA  (cytosol)
   Genes: CN69_RS03500 and CN69_RS06980

28. Stearoyl-UDP-glucosyltransferase monoglucosyl (SUDPMGT)
   1,2-Diacyl-sn-glycerol (dioctadecanoyl, n-C18:0) + UDPglucose → H+ + Monoglucosyl-1,2 distearoylglycerol + UDP  (cytosol)

29. Stearoyl-UDP-glucosyltransferase diglucosyl (SUDPDGT)
   Monoglucosyl-1,2 distearoylglycerol + UDPglucose → Diglucosyl-1,2 distearoylglycerol + H+ + UDP  (cytosol)

30. stearoyl-lipoteichoic acid synthesis (n=24), linked, unsubstituted (TECA1S180), EC 2.7.8.12
   24 CDPglycerol + Diglucosyl-1,2 distearoylglycerol ⇌ 24 CMP + 24 H+ + Stearoyllipoteichoic acid (n=24), linked, unsubstituted  (cytosol)

31. Stearoyl-lipoteichoic acsd synthesis n=24 linked glucose substituted (TECA2S180)
   Stearoyllipoteichoic acid (n=24), linked, unsubstituted + 24 UDPglucose ⇌ 24 H+ + Stearoyllipoteichoic acid (n=24), linked, glucose substituted + 24 UDP  (cytosol)

32. Stearoyl-lipoteichoic acid synthesis n=24 unlinked D-alanine substituted (TECA3S180)
   24 D-alanine + 24 ATP + Stearoyllipoteichoic acid (n=24), linked, unsubstituted → 24 AMP + 24 H2O + 24 Diphosphate + Stearoyllipoteichoic acid (n=24), linked, D-alanine substituted  (cytosol)
   Genes: CN69_RS13315

33. stearoyl-lipoteichoic acid synthesis (n=24), linked, N-acetylglucosamine substituted (TECA5S180), EC 2.7.8.-
   Stearoyllipoteichoic acid (n=24), linked, unsubstituted + 24 UDP-N-acetyl-alpha-D-glucosamine(2-) ⇌ 24 H+ + Stearoyllipoteichoic acid (n=24), linked, N-acetyl-D-glucosamine + 24 UDP  (cytosol)

34. Tetradecanoyl-CoA(myristoyl)-glycerol-3-phosphate O-acyltransferase (TDG3PACT)
   Glycerol 3-phosphate + Tetradecanoyl-CoA (n-C14:0CoA) ⇌ 1-tetradecanoyl-sn-glycerol 3-phosphate + CoA  (cytosol)
   Genes: CN69_RS03500 and CN69_RS06980

35. anteisoheptadecanoyl-lipoteichoic acid synthesis (n=24), linked, unsubstituted (TECA1SAI17), EC 2.7.8.12
   24 CDPglycerol + Diglucosyl-1,2 dianteisoheptadecanoylglycerol ⇌ Anteisoheptadecanoyllipoteichoic acid (n=24), linked, unsubstituted + 24 CMP + 24 H+  (cytosol)

36. Anteisoheptadecanoyl-lipoteichoic acid synthesis n=24 linked glucose substituted (TECA2SAI17)
   Anteisoheptadecanoyllipoteichoic acid (n=24), linked, unsubstituted + 24 UDPglucose ⇌ Anteisoheptadecanoyllipoteichoic acid (n=24), linked, glucose substituted + 24 H+ + 24 UDP  (cytosol)

37. Anteisoheptadecanoyl-lipoteichoic acid synthesis n=24 unlinked D-alanine substituted (TECA3SAI17)
   Anteisoheptadecanoyllipoteichoic acid (n=24), linked, unsubstituted + 24 D-alanine + 24 ATP → Anteisoheptadecanoyllipoteichoic acid (n=24), linked, D-alanine substituted + 24 AMP + 24 H2O + 24 Diphosphate  (cytosol)
   Genes: CN69_RS13315

38. anteisoheptadecanoyl-lipoteichoic acid synthesis (n=24), linked, N-acetylglucosamine substituted (TECA5SAI17), EC 2.7.8.-
   Anteisoheptadecanoyllipoteichoic acid (n=24), linked, unsubstituted + 24 UDP-N-acetyl-alpha-D-glucosamine(2-) ⇌ Anteisoheptadecanoyllipoteichoic acid (n=24), linked, N-acetyl-D-glucosamine + 24 H+ + 24 UDP  (cytosol)

39. Myristoyl-lipoteichoic acid synthesis n=24 unlinked D-alanine substituted (TECA3S140)
   24 D-alanine + 24 ATP + Myristoyllipoteichoic acid (n=24), linked, unsubstituted → 24 AMP + 24 H2O + Myristoyllipoteichoic acid (n=24), linked, D-alanine substituted + 24 Diphosphate  (cytosol)
   Genes: CN69_RS13315

40. Palmitoyl-lipoteichoic acid synthesis n=24 unlinked D-alanine substituted (TECA3S160)
   24 D-alanine + 24 ATP + Palmitoyllipoteichoic acid (n=24), linked, unsubstituted → 24 AMP + 24 H2O + Palmitoyllipoteichoic acid (n=24), linked, D-alanine substituted + 24 Diphosphate  (cytosol)
   Genes: CN69_RS13315

41. Anteisopentadecanoyl-lipoteichoic acid synthesis n=24 unlinked D-alanine substituted (TECA3SAI15)
   Anteisopentadecanoyllipoteichoic acid (n=24), linked, unsubstituted + 24 D-alanine + 24 ATP → Anteisopentadecanoyllipoteichoic acid (n=24), linked, D-alanine substituted + 24 AMP + 24 H2O + 24 Diphosphate  (cytosol)
   Genes: CN69_RS13315

42. Isotetradecanoyl-lipoteichoic acid synthesis n=24 unlinked D-alanine substituted (TECA3SI14)
   24 D-alanine + 24 ATP + Isotetradecanoyllipoteichoic acid (n=24), linked, unsubstituted → 24 AMP + 24 H2O + Isotetradecanoyllipoteichoic acid (n=24), linked, D-alanine substituted + 24 Diphosphate  (cytosol)
   Genes: CN69_RS13315

43. Isopentadecanoyl-lipoteichoic acid synthesis n=24 unlinked D-alanine substituted (TECA3SI15)
   24 D-alanine + 24 ATP + Isopentadecanoyllipoteichoic acid (n=24), linked, unsubstituted → 24 AMP + 24 H2O + Isopentadecanoyllipoteichoic acid (n=24), linked, D-alanine substituted + 24 Diphosphate  (cytosol)
   Genes: CN69_RS13315

44. Isohexadecanoyl-lipoteichoic acid synthesis n=24 unlinked D-alanine substituted (TECA3SI16)
   24 D-alanine + 24 ATP + Isohexadecanoyllipoteichoic acid (n=24), linked, unsubstituted → 24 AMP + 24 H2O + Isohexadecanoyllipoteichoic acid (n=24), linked, D-alanine substituted + 24 Diphosphate  (cytosol)
   Genes: CN69_RS13315

45. UDP-N-acetylenolpyruvoylglucosamine reductase (UAPGR), EC 1.1.1.158
   H+ + NADPH + UDP-N-acetyl-3-O-(1-carboxyvinyl)-D-glucosamine → NADP+ + UDP-N-acetylmuramate  (cytosol)
   Genes: CN69_RS09320

46. UDP-N-acetylmuramoyl-L-alanine synthetase (UAMAS), EC 6.3.2.8
   L-alanine + ATP + UDP-N-acetylmuramate → ADP + H+ + phosphate + UDP-N-acetylmuramoyl-L-alanine  (cytosol)
   Genes: CN69_RS09935

47. UDP-N-acetylmuramoyl-L-alanyl-D-glutamate synthetase (UAMAGS), EC 6.3.2.9
   ATP + D-Glutamate + UDP-N-acetylmuramoyl-L-alanine → ADP + H+ + phosphate + UDP-N-acetylmuramoyl-L-alanyl-D-glutamate  (cytosol)
   Genes: CN69_RS06250

48. UDP-N-acetylmuramoyl-L-alanyl-D-glutamyl-meso-2,6-diaminopimelate synthetase (UAAGDS), EC 6.3.2.13
   meso-2,6-Diaminoheptanedioate + ATP + UDP-N-acetylmuramoyl-L-alanyl-D-glutamate → ADP + H+ + phosphate + UDP-N-acetylmuramoyl-L-alanyl-D-gamma-glutamyl-meso-2,6-diaminopimelate  (cytosol)

49. UDP-N-acetylmuramoyl-L-alanyl-D-glutamyl-meso-2,6-diaminopimeloyl-D-alanyl-D-alanine synthetase (UGMDDS), EC 6.3.2.15
   D-Alanyl-D-alanine + ATP + UDP-N-acetylmuramoyl-L-alanyl-D-gamma-glutamyl-meso-2,6-diaminopimelate → ADP + H+ + phosphate + UDP-N-acetylmuramoyl-L-alanyl-D-glutamyl-meso-2,6-diaminopimeloyl-D-alanyl-D-alanine  (cytosol)

50. Undecaprenyl diphosphate synthase (UDCPDPS), EC 2.5.1.31
   Farnesyl diphosphate + 8 Isopentenyl diphosphate → 8 Diphosphate + Undecaprenyl diphosphate  (cytosol)
   Genes: CN69_RS04510

51. URFGTT, EC 2.1.1.-
   2-Octaprenyl-6-methoxy-1,4-benzoquinone + S-Adenosyl-L-methionine → 2-Octaprenyl-3-methyl-6-methoxy-1,4-benzoquinone + S-Adenosyl-L-homocysteine + H+  (cytosol)
   Genes: 760750.3.1473_13.peg

Genes: CN69_RS13320, CN69_RS13325, CN69_RS13330, CN69_RS13315, 760750.3.932_5_4.peg, CN69_RS05490, CN69_RS03500, CN69_RS06980, CN69_RS04790, CN69_RS12960, CN69_RS12445, CN69_RS04930, 760750.3.1455_3.peg, CN69_RS06255, CN69_RS06250, CN69_RS09935, CN69_RS09320, CN69_RS05355, CN69_RS04510, 760750.3.1473_13.peg